A KEGG organism pathway
Organism: Cupriavidus necator NH9 (Prokaryotes > Bacteria > Betaproteobacteria > Cupriavidus)
The steps and any description are KEGG's general ones. This genome's genes are matched to them by orthology.

Interactions and regulation (reference wiring, genes placed by orthology)
  BJN34_06110 [iscS]/BJN34_24160 [iscS] activates BJN34_14745 [TST].
  BJN34_06110 [iscS]/BJN34_24160 [iscS] activates BJN34_14860 [tusA].
  BJN34_11545 [moaD]/BJN34_33685 [moaD] binds BJN34_02115 [moeB]/BJN34_09890 [moeB].
  BJN34_11545 [moaD]/BJN34_33685 [moaD] activates BJN34_11540 [MOCS2B].
  BJN34_06110 [iscS]/BJN34_24160 [iscS] activates BJN34_02115 [moeB]/BJN34_09890 [moeB].

Genes
  BJN34_06110: IscS subfamily cysteine desulfurase [K04487; EC 2.8.1.7]
  BJN34_24160: IscS subfamily cysteine desulfurase [K04487; EC 2.8.1.7]
  BJN34_14745: sulfurtransferase [K01011; EC 2.8.1.1, 2.8.1.2]
  BJN34_14860: sulfurtransferase TusA family protein [K04085; EC 2.8.1.-]
  BJN34_16680: tRNA 2-thiouridine(34) synthase MnmA [K00566; EC 2.8.1.13]
  BJN34_11540: molybdenum cofactor biosynthesis protein MoaE [K03635; EC 2.8.1.12]
  BJN34_13830: cyclic pyranopterin phosphate synthase [K03639; EC 4.1.99.22]
  BJN34_21505: GTP 3',8-cyclase MoaA [K03639; EC 4.1.99.22]
  BJN34_31595: GTP 3',8-cyclase MoaA [K03639; EC 4.1.99.22]
  BJN34_11545: molybdopterin converting factor subunit 1 [K03636]
  BJN34_33685: molybdopterin synthase sulfur carrier subunit [K03636]
  BJN34_02115: molybdopterin biosynthesis protein MoeB [K21029; EC 2.7.7.80]
  BJN34_09890: thiamine biosynthesis protein ThiF [K21029; EC 2.7.7.80]
  BJN34_03355: molybdenum cofactor biosynthesis protein C [K03637; EC 4.6.1.17]
  BJN34_14595: molybdopterin adenylyltransferase [K03831; EC 2.7.7.75]
  BJN34_01095: thiamine biosynthesis protein ThiS [K03154]

This pathway is Sulfur relay system - Cupriavidus necator NH9.
KEGG pathway cuh04122
Class: Genetic Information Processing > Folding, sorting and degradation
